iMM904_NADcorrected_1127_FTHFLm (tlawrence3/Tasmanian-Devil), a genome-scale metabolic model of Saccharomyces cerevisiae S288C: subsystems with one or two reactions

Starch and Sucrose Metabolism
- 1 3 beta D Glucan + H2O -> D_Glucose in the cytoplasm. Endo 1 3 beta glucan glucohydrase, encoded by BGL2.
- 1 3 beta D Glucan + H2O -> D_Glucose in the extracellular. Exo 1 3 beta glucan glucohydrase, encoded by SPR1 or EXG2 or EXG1.

Nitrogen Metabolism
- ATP + Bicarbonate + Urea <-> ADP + Allophanate + H + Phosphate in the cytoplasm. urea carboxylase (EC 6.3.4.6), encoded by DUR12.
- Allophanate + H2O + 3 H -> 2 CO2 + 2 Ammonium in the cytoplasm. allophanate hydrolase (EC 3.5.1.54), encoded by DUR12.

Arabinose Metabolism
- L_Arabinose + H + Nicotinamide adenine dinucleotide phosphate reduced -> L_Arabinitol + NADP+ in the cytoplasm. arabinose reductase (EC 1.1.1.2, 1.1.1.21), encoded by GRE3.

Asparagine metabolism
- L_Asparagine + H2O -> L_Aspartate + Ammonium in the cytoplasm. L asparaginase (EC 3.5.1.1, 3.5.1.38, 3.5.5.4), encoded by ASP1.
- L_Asparagine + H2O -> L_Aspartate + Ammonium in the extracellular. L asparaginase extracellular (EC 3.5.1.1, 3.5.1.38, 3.5.5.4), encoded by ASP3-4 or ASP3-3 or ASP3-2 or ASP3-1.

Glycoprotein Metabolism
- Dolichol_phosphate [cytoplasm] + GDP D mannose [cytoplasm] -> Dolichyl phosphate D mannose [endoplasmic_reticulum] + GDP [cytoplasm]. Dolichyl phosphate D mannosyltransferase, encoded by DPM1.
- Dolichyl phosphate D mannose -> Dolichol_phosphate + H + Mannan in the endoplasmic_reticulum. Dolichyl phosphate mannose protein mannosyltransferase endoplasmic reticular, encoded by (PMT1 and PMT2) or PMT3 or PMT4 or PMT5 or PMT6.

Methane Metabolism
- Formate + NAD+ -> CO2 + Nicotinamide adenine dinucleotide reduced in the cytoplasm. formate dehydrogenase (EC 1.2.1.2), encoded by FDH1 or FDH2 or YPL276W.

Pyridoxine Metabolism
- H2O + Pyridoxamine 5 phosphate -> Phosphate + Pyridoxamine in the cytoplasm. hypothetical enyme (EC 3.1.3.74), no gene assigned.
- ATP + Pyridoxamine -> ADP + H + Pyridoxamine 5 phosphate in the cytoplasm. pyridoxamine kinase (EC 2.7.1.35), no gene assigned.

Anaplerotic Reactions
- Acetyl_CoA + Glyoxylate + H2O -> Coenzyme_A + H + L_Malate in the cytoplasm. malate synthase (EC 2.3.3.9), encoded by DAL7 or MLS1.